Path2Models BMID000000142410: Fatty acid degradation
Organism: Corynebacterium glutamicum (strain ATCC 13032 / K051)
5 reactions and 5 genes.
The model assigns no subsystems; reactions are grouped by the KEGG pathway of their KEGG reaction, so a group may be only a fragment of its pathway. Arrows are two-way because the pipeline did not curate directions.

- CoA + 3-oxohexanoyl-CoA ⇌ acetyl-CoA(4-) + butanoyl-CoA in the intracellular. butanoyl-CoA:acetyl-CoA C-butanoyltransferase (EC 2.3.1.155, 2.3.1.16, 2.3.1.9), encoded by WA5_2309. KEGG R01177.
- CoA + acetoacetyl-CoA(4-) ⇌ 2 acetyl-CoA(4-) in the intracellular. Acetyl-CoA:acetyl-CoA C-acetyltransferase (EC 2.3.1.16, 2.3.1.9), encoded by WA5_2309. KEGG R00238.
- H(+) + NADH(2-) + aldehyde ⇌ NAD(+) + a primary alcohol in the intracellular. primary_alcohol:NAD+ oxidoreductase (EC 1.1.1.1, 1.1.1.71), encoded by WA5_2709. KEGG R00623, R07326.
- H(+) + CO(2) + crotonoyl-CoA(4-) + FADH2 ⇌ 2 H(+) + glutaryl-CoA(5-) + FAD in the intracellular. Glutaryl-CoA:(acceptor) 2,3-oxidoreductase (decarboxylating) (EC 1.3.8.6, 1.3.99.7), encoded by WA5_0283. KEGG R02487.
- diphosphate(3-) + AMP + palmitoyl-CoA ⇌ palmitate + CoA + ATP in the intracellular. Palmitate:CoA ligase (AMP-forming) (EC 6.2.1.12, 6.2.1.3), encoded by WA5_0388 or WA5_2216. KEGG R01280.